Phenylalanine, tyrosine and tryptophan biosynthesis in Desulfobacca acetoxidans DSM 11109
Subsystem of KBase model GCF_000195295.1, a genome-scale metabolic model of Desulfobacca acetoxidans DSM 11109. It holds 18 reactions and 16 genes.
The model file names no subsystems; reactions are grouped by the subsystem or pathway that their identifiers have in BiGG, VMH, KEGG or MetaCyc, so a group may be only a fragment of its pathway.

1. Shikimate:NADP+ 3-oxidoreductase (rxn01740_c0), EC 1.1.1.25, 1.1.1.282
   NADP + Shikimate <-> NADPH + H+ + 3-Dehydroshikimate  (cytosol)
   Genes: DESAC_RS03215

2. L-arogenate:2-oxoglutarate aminotransferase (rxn01270_c0), EC 2.6.1.57, 2.6.1.78
   Oxaloacetate + Pretyrosine <-> L-Aspartate + Prephenate  (cytosol)
   Genes: DESAC_RS01880

3. prephenate hydro-lyase (decarboxylating; phenylpyruvate-forming) (rxn01000_c0), EC 4.2.1.51, 4.2.1.91
   H+ + Prephenate -> H2O + CO2 + Phenylpyruvate  (cytosol)
   Genes: DESAC_RS03225

4. Phosphoenolpyruvate:D-erythrose-4-phosphate C-(1-carboxyvinyl)transferase (phosphate hydrolysing, 2-carboxy-2-oxoethyl-forming) (rxn01332_c0), EC 2.5.1.54, 4.1.2.15
   H2O + Phosphoenolpyruvate + D-Erythrose4-phosphate -> Phosphate + DAHP  (cytosol)
   Genes: DESAC_RS04605

5. 2-Dehydro-3-deoxy-D-arabino-heptonate 7-phosphate phosphate-lyase (cyclyzing) (rxn02212_c0), EC 4.2.3.4
   DAHP -> Phosphate + 5-Dehydroquinate  (cytosol)
   Genes: DESAC_RS04610 or DESAC_RS03230

6. 3-Dehydroquinate hydro-lyase (rxn02213_c0), EC 4.2.1.10
   5-Dehydroquinate -> H2O + 3-Dehydroshikimate  (cytosol)
   Genes: DESAC_RS03220

7. ATP:shikimate 3-phosphotransferase (rxn01739_c0), EC 2.7.1.71
   ATP + Shikimate -> ADP + H+ + 3-phosphoshikimate  (cytosol)

8. Phosphoenolpyruvate:3-phosphoshikimate 5-O-(1-carboxyvinyl)-transferase (rxn02476_c0), EC 2.5.1.19
   Phosphoenolpyruvate + 3-phosphoshikimate <-> Phosphate + 5-O--1-Carboxyvinyl-3-phosphoshikimate  (cytosol)
   Genes: DESAC_RS03210

9. 5-O-(1-Carboxyvinyl)-3-phosphoshikimate phosphate-lyase (chorismate-forming) (rxn01255_c0), EC 4.2.3.5
   5-O--1-Carboxyvinyl-3-phosphoshikimate -> Phosphate + Chorismate  (cytosol)
   Genes: DESAC_RS13365

10. Chorismate pyruvate-lyase (amino-accepting) (rxn00727_c0), EC 4.1.3.27
   L-Glutamine + Chorismate -> Pyruvate + L-Glutamate + H+ + Anthranilate  (cytosol)
   Genes: DESAC_RS09145 and DESAC_RS09140

11. N-(5-Phospho-D-ribosyl)anthranilate:pyrophosphate phosphoribosyl-transferase (rxn00791_c0), EC 2.4.2.18
   Anthranilate + PRPP -> PPi + H+ + N-5-phosphoribosyl-anthranilate  (cytosol)
   Genes: DESAC_RS13315

12. N-(5-Phospho-beta-D-ribosyl)anthranilate ketol-isomerase (rxn02508_c0), EC 5.3.1.24
   N-5-phosphoribosyl-anthranilate -> 1-(2-carboxyphenylamino)-1-deoxyribulose 5-phosphate  (cytosol)

13. 1-(2-Carboxyphenylamino)-1-deoxy-D-ribulose-5-phosphate carboxy-lyase(cyclizing) (rxn02507_c0), EC 4.1.1.48
   H+ + 1-(2-carboxyphenylamino)-1-deoxyribulose 5-phosphate -> H2O + CO2 + Indoleglycerol phosphate  (cytosol)
   Genes: DESAC_RS13320

14. (1S,2R)-1-C-(indol-3-yl)glycerol 3-phosphate D-glyceraldehyde-3-phosphate-lyase (rxn01682_c0), EC 4.1.2.8, 4.2.1.20
   Indoleglycerol phosphate <-> Glyceraldehyde3-phosphate + indol  (cytosol)
   Genes: DESAC_RS13340 and DESAC_RS13335

15. L-serine hydro-lyase (adding indole; L-tryptophan-forming) (rxn00474_c0), EC 4.2.1.122, 4.2.1.20
   L-Serine + indol -> H2O + L-Tryptophan  (cytosol)
   Genes: DESAC_RS13335 and DESAC_RS13340

16. Chorismate pyruvatemutase (rxn01256_c0), EC 5.4.99.5
   Chorismate -> Prephenate  (cytosol)
   Genes: DESAC_RS13370

17. chorismate pyruvate-lyase (amino-accepting; anthranilate-forming) (rxn00726_c0), EC 4.1.3.27
   NH3 + Chorismate -> H2O + Pyruvate + H+ + Anthranilate  (cytosol)
   Genes: DESAC_RS09145 and DESAC_RS09140

18. L-arogenate:NADP+ oxidoreductase (rxn00526_c0), EC 1.3.1.78, 1.3.1.79
   NADP + Pretyrosine -> NADPH + CO2 + L-Tyrosine  (cytosol)

Genes: DESAC_RS13340, DESAC_RS13335, DESAC_RS04610, DESAC_RS03230, DESAC_RS09145, DESAC_RS09140, DESAC_RS13370, DESAC_RS03215, DESAC_RS03225, DESAC_RS13365, DESAC_RS01880, DESAC_RS13315, DESAC_RS03210, DESAC_RS03220, DESAC_RS04605, DESAC_RS13320